Nitrogen metabolism in an organism or community that the file does not name
Subsystem of bin14_SPAdes_re-assembly_contigs.fa_assembly.RAST.mdl (vicru93/Community-scale-metabolic-modelling-in-AD), a genome-scale metabolic model of an organism or community that the file does not name. It holds 4 reactions and 8 genes.
The model file names no subsystems; reactions are grouped by the subsystem or pathway that their identifiers have in BiGG, VMH, KEGG or MetaCyc, so a group may be only a fragment of its pathway.

1. nitrous-oxide:NAD+ oxidoreductase (rxn01806_c0), EC 1.7.1.14
   NADH [cytosol] + H+ [cytosol] + 2 NO [extracellular space] => H2O [cytosol] + NAD [cytosol] + Nitrous oxide [extracellular space]
   Genes: bin14_SPAdes_re-assembly_contigs.fa_assembly.RAST.CDS.974_mRNA and bin14_SPAdes_re-assembly_contigs.fa_assembly.RAST.CDS.974

2. carbonate hydro-lyase (carbon-dioxide-forming) (rxn00102_c0), EC 4.2.1.1
   H+ + H2CO3 <=> H2O + CO2  (cytosol)
   Genes: bin14_SPAdes_re-assembly_contigs.fa_assembly.RAST.CDS.1436_mRNA and bin14_SPAdes_re-assembly_contigs.fa_assembly.RAST.CDS.1436

3. ammonia:NAD+ oxidoreductase (rxn00109_c0), EC 1.7.1.10, 1.7.99.1
   H2O + NAD + NH3 <=> NADH + 2 H+ + Hydroxylamine  (cytosol)
   Genes: bin14_SPAdes_re-assembly_contigs.fa_assembly.RAST.CDS.1473 and bin14_SPAdes_re-assembly_contigs.fa_assembly.RAST.CDS.973_mRNA and bin14_SPAdes_re-assembly_contigs.fa_assembly.RAST.CDS.1473_mRNA and bin14_SPAdes_re-assembly_contigs.fa_assembly.RAST.CDS.973

4. carbamate hydro-lyase (rxn05064_c0), EC 3.5.1.110, 4.2.1.104
   2 H+ + Carbamate => CO2 + NH3  (cytosol)